NAD de novo biosynthesis II (from tryptophan) in an organism or community that the file does not name
Subsystem of soybeangeorge (diCenzo-Lab/011_2023_Soybean_FBA), a genome-scale metabolic model of an organism or community that the file does not name. It holds 4 reactions and 16 genes.
The model file names no subsystems; reactions are grouped by the subsystem or pathway that their identifiers have in BiGG, VMH, KEGG or MetaCyc, so a group may be only a fragment of its pathway.

1. aryl-formylamine amidohydrolase
   H2O + N-formylkynurenine -> H+ + FORMATE c + L-kynurenine  (cytosol)
   Genes: GN7V-65940 or GN7V-66142 or GN7V-66950 or GN7V-66957 or GN7V-67058 or GN7V-67115

2. ATP:nicotinamide-nucleotide adenylyltransferase
   H+ + ATP + NICOTINATE NUCLEOTIDE c -> diphosphate + nicotinate adenine dinucleotide  (cytosol)
   Genes: GN7V-46041 or GN7V-51385 or GN7V-56116 or GN7V-41394 or GN7V-67005

3. Deamido-NAD+:L-glutamine amido-ligase (AMP-forming)
   H2O + ATP + L-glutamine + nicotinate adenine dinucleotide -> NAD c + H+ + L-glutamate + diphosphate + AMP  (cytosol)
   Genes: GN7V-48142 or GN7V-58458

4. Nicotinate-nucleotide:pyrophosphate phosphoribosyltransferase
   CARBON-DIOXIDE p + diphosphate + NICOTINATE NUCLEOTIDE p -> 2 H+ + 5-phospho-α-D-ribose 1-diphosphate + quinolinate  (plastid)
   Genes: GN7V-64793 or GN7V-50934 or GN7V-60546

Genes: GN7V-65940, GN7V-66142, GN7V-66950, GN7V-66957, GN7V-67058, GN7V-67115, GN7V-48142, GN7V-58458, GN7V-46041, GN7V-51385, GN7V-56116, GN7V-41394, GN7V-67005, GN7V-64793, GN7V-50934, GN7V-60546